hypotaurine degradation in an organism or community that the file does not name
Subsystem of SRR22360816_bin.25 (ParkinsonLab/Chicken_microbiome), a genome-scale metabolic model of an organism or community that the file does not name. It holds 23 reactions and 3 genes.

1. 2,5-dioxopentanoate:NADP+ 5-oxidoreductase, EC 1.2.1.26
   H2O + NADP + 2,5-Dioxopentanoate <-> 2 H+ + NADPH + 2-Oxoglutarate  (cytosol)
   Genes: k141_96311_4222_2729

2. Acetaldehyde:NAD+ oxidoreductase, EC 1.2.1.5
   H2O + NAD + Acetaldehyde -> 2 H+ + NADH + Acetate  (cytosol)
   Genes: k141_96311_4138_2714

3. 3-aminopropanal:NAD+ oxidoreductase, EC 1.2.1.5
   2 H+ + NADH + beta-Alanine <-> H2O + NAD + 3-Aminopropanal  (cytosol)
   Genes: k141_96311_4210_2717

4. D-Glyceraldehyde:NAD+ oxidoreductase, EC 1.2.1.3, 1.1.1.70
   H2O + NAD + D-Glyceraldehyde -> 2 H+ + NADH + Glycerate  (cytosol)
   Genes: k141_96311_4210_2717

5. 4-Aminobutyraldehyde:NAD+ oxidoreductase, EC 1.2.1.3, 1.1.1.70
   H2O + NADP + 4-Aminobutanal -> 2 H+ + NADPH + GABA  (cytosol)
   Genes: k141_96311_4210_2717

6. 4-aminobutanal:NAD+ 1-oxidoreductase, EC 1.2.1.3, 1.1.1.70
   H2O + NAD + 4-Aminobutanal -> 2 H+ + NADH + GABA  (cytosol)
   Genes: k141_96311_4210_2717

7. Indole-3-acetaldehyde:NAD+ oxidoreductase, EC 1.2.1.3, 1.1.1.70
   H2O + NAD + Indoleacetaldehyde <-> 2 H+ + NADH + Indoleacetate  (cytosol)
   Genes: k141_96311_4210_2717

8. 2-Propyn-1-al:NAD+ oxidoreductase, EC 1.2.1.3, 1.1.1.70
   H2O + NAD + 2-Propyn-1-al <-> 2 H+ + NADH + Propynoate  (cytosol)
   Genes: k141_96311_4210_2717

9. D-Glucuronolactone:NAD+ oxidoreductase, EC 1.2.1.3, 1.1.1.70
   2 H2O + NAD + Glucurone -> 3 H+ + NADH + D-Glucarate  (cytosol)
   Genes: k141_96311_4210_2717

10. 4-Trimethylammoniobutanal:NAD+ 1-oxidoreductase, EC 1.2.1.3, 1.1.1.70
   H2O + NAD + 4-Trimethylammoniobutanal <-> 2 H+ + NADH + gamma-butyrobetaine  (cytosol)
   Genes: k141_96311_4210_2717

11. 3,4-Dihydroxyphenylacetaldehyde:NAD+ oxidoreductase, EC 1.2.1.5
   H2O + NAD + Protocatechuatealdehyde <-> 2 H+ + NADH + Homoprotocatechuate  (cytosol)
   Genes: k141_96311_4138_2714

12. (S)-Methylmalonate semialdehyde:NAD+ oxidoreductase, EC 1.2.1.3, 1.1.1.70
   H2O + NAD + 3-Oxo-2-methylpropanoate <-> 2 H+ + NADH + Methylmalonate  (cytosol)
   Genes: k141_96311_4210_2717

13. Imidazole acetaldehyde:NAD+ oxidoreductase, EC 1.2.1.3, 1.1.1.70
   H2O + NAD + Imidazole acetaldehyde <-> 2 H+ + NADH + 4-Imidazoleacetate  (cytosol)
   Genes: k141_96311_4210_2717

14. 3alpha,7alpha-Dihydroxy-5beta-cholestan-26-al:NAD+ oxidoreductase, EC 1.2.1.3, 1.1.1.70
   H2O + NAD + 3alpha,7alpha-Dihydroxy-5beta-cholestan-26-al <-> 2 H+ + NADH + 3alpha,7alpha-Dihydroxy-5beta-cholestanate  (cytosol)
   Genes: k141_96311_4210_2717

15. 3,4-Dihydroxymandelaldehyde:NAD+ oxidoreductase, EC 1.2.1.5
   H2O + NAD + 3,4-Dihydroxymandelaldehyde <-> 2 H+ + NADH + Dihydroxymandelic acid  (cytosol)
   Genes: k141_96311_4138_2714

16. 3-Methoxy-4-hydroxyphenylglycolaldehyde:NAD+ oxidoreductase, EC 1.2.1.5
   H2O + NAD + 3-Methoxy-4-hydroxyphenylglycolaldehyde <-> 2 H+ + NADH + Vanillylmandelic acid  (cytosol)
   Genes: k141_96311_4138_2714

17. 5-Hydroxyindoleacetaldehyde:NAD+ oxidoreductase, EC 1.2.1.3, 1.1.1.70
   H2O + NAD + 5-Hydroxyindoleacetaldehyde <-> 2 H+ + NADH + 5-Hydroxyindoleacetate  (cytosol)
   Genes: k141_96311_4210_2717

18. N4-Acetylaminobutanal:NAD+ oxidoreductase, EC 1.2.1.3, 1.1.1.70
   H2O + NAD + N4-Acetylaminobutanal <-> 2 H+ + NADH + 4-Acetamidobutanoate  (cytosol)
   Genes: k141_96311_4210_2717

19. Chloroacetaldehyde:NAD+ oxidoreductase, EC 1.2.1.3, 1.1.1.70
   H2O + NAD + 2-Chloroethanal <-> 2 H+ + NADH + Chloroacetic acid  (cytosol)
   Genes: k141_96311_4210_2717

20. Aldehyde:NAD+ oxidoreductase, EC 1.2.1.3, 1.1.1.70
   H2O + NAD + Perillaldehyde <-> 2 H+ + NADH + Perillic acid  (cytosol)
   Genes: k141_96311_4210_2717

21. 1-octanal dehydrogenase (NAD+), EC 1.2.1.3, 1.1.1.70
   H2O + NAD + octanal <-> 2 H+ + NADH + octanoate  (cytosol)
   Genes: k141_96311_4210_2717

22. fatty aldehyde dehydrogenase, EC 1.2.1.3, 1.1.1.70
   H2O + NAD + 1-Octanal <-> 2 H+ + NADH + octanoate  (cytosol)
   Genes: k141_96311_4210_2717

23. 3-Butyn-1-al:NAD+ oxidoreductase, EC 1.2.1.3, 1.1.1.70
   H2O + NAD + 3-Butyn-1-al <-> 2 H+ + NADH + 3-Butynoate  (cytosol)
   Genes: k141_96311_4210_2717